Escherichia coli serotype O:1B/Salmonella enterica serotype O:42 O antigen biosynthesis in an organism or community that the file does not name
Subsystem of TRUNC_100 (petemeng/metagenomics-best-practices), a genome-scale metabolic model of an organism or community that the file does not name. It holds 3 reactions and 1 gene.

1. UDP-N-acetyl-D-glucosamine 2-epimerase, EC 5.1.3.14
   H2O + UDP-N-acetylglucosamine => UDP + N-Acetyl-D-mannosamine  (cytosol)

2. UDP-N-acetyl-D-glucosamine 2-epimerase, EC 5.1.3.14
   UDP-N-acetylglucosamine <=> UDP-N-acetyl-D-mannosamine  (cytosol)
   Genes: TRUNC_100__k141_21924_35

3. N-acetyl-D-mannosamine N-acetylmannosaminohydrolase, EC 5.1.3.14
   H2O + UDP-N-acetyl-D-mannosamine => UDP + N-Acetyl-D-mannosamine  (cytosol)
   Genes: TRUNC_100__k141_21924_35